One subsystem of A. niger genome-scale model (opencobra/cobratoolbox), a genome-scale metabolic model of an organism or community that the file does not name: 19 reactions.

reaction | equation | compartment | EC | gene rule | PMID
3-deoxy-7-phosphoheptulonate synthase | D-Erythrose 4-phosphate + H2O + Phosphoenolpyruvate → 2-Dehydro-3-deoxy-D-arabino-heptonate 7-phosphate + Orthophosphate | cytoplasm | 2.5.1.54 | - | -
Pentafunctional arom polypeptide (contains: 3-dehydroquinate synthase, 3-dehydroquinate dehydratase (3-dehydroquinase), shikimate 5-dehydrogenase, shikimate kinase, and EPSP synthase) | 2-Dehydro-3-deoxy-D-arabino-heptonate 7-phosphate → 3-Dehydroquinate + Orthophosphate | cytoplasm | 4.2.3.4 | - | -
Catabolic 3-dehydroquinase (3-dehydroquinate dehydratase) | 3-Dehydroquinate → 3-Dehydroshikimate + H2O | cytoplasm | 4.2.1.10 | - | -
Quinate 5-dehydrogenase | 3-Dehydroshikimate + NADH → NAD(+) + Shikimate | cytoplasm | 1.1.1.24 | - | -
Quinate 5-dehydrogenase | NAD(+) + Quinate ⇌ 3-Dehydroquinate + NADH | cytoplasm | 1.1.1.24 | - | -
Shikimate kinase I, II | ATP + Shikimate → ADP + Shikimate 3-phosphate | cytoplasm | 2.7.1.71 | - | -
3-phosphoshikimate-1-carboxyvinyltransferase | Phosphoenolpyruvate + Shikimate 3-phosphate → 5-O-(1-Carboxyvinyl)-3-phosphoshikimate + Orthophosphate | cytoplasm | 2.5.1.19 | - | -
Chorismate synthase | 5-O-(1-Carboxyvinyl)-3-phosphoshikimate → Chorismate + Orthophosphate | cytoplasm | 4.2.3.5 | - | -
Chorismate mutase | Chorismate → Prephenate | cytoplasm | 5.4.99.5 | - | -
Prephenate dehydratase | Prephenate → CO2 + H2O + Phenylpyruvate | cytoplasm | 4.2.1.51 | - | -
Phenylalanine:alpha-ketoglutarate aminotransferase | L-Glutamate + Phenylpyruvate ⇌ 2-Oxoglutarate + L-Phenylalanine | cytoplasm | 2.6.1.1 | - | -
Aspartate transaminase | 3-(4-Hydroxyphenyl)pyruvate + L-Glutamate ⇌ 2-Oxoglutarate + L-Tyrosine | cytoplasm | 2.6.1.1 | - | -
Prephenate dehydrogenase (NADP+) | NADP(+) + Prephenate → 3-(4-Hydroxyphenyl)pyruvate + CO2 + NADPH | cytoplasm | 1.3.1.13 | - | -
Anthranilate synthase (trpC) | Chorismate + L-Glutamine → Anthranilate + L-Glutamate + Pyruvate | cytoplasm | 4.1.3.27 | - | -
Anthranilate phosphoribosyl transferase | Anthranilate + 5-Phospho-alpha-D-ribose 1-diphosphate → N-(5-Phospho-D-ribosyl)anthranilate + Pyrophosphate | cytoplasm | 2.4.2.18 | - | -
N-(5'-phosphoribosyl)-anthranilate isomerase (trpC) | N-(5-Phospho-D-ribosyl)anthranilate → 1-(2-Carboxyphenylamino)-1-deoxy-D-ribulose 5-phosphate | cytoplasm | 5.3.1.24 | - | -
Indoleglycerol phosphate synthase (trpC) | 1-(2-Carboxyphenylamino)-1-deoxy-D-ribulose 5-phosphate → CO2 + H2O + Indoleglycerol phosphate | cytoplasm | 4.1.1.48 | - | -
Tryptophan synthetase | Indoleglycerol phosphate + L-Serine → H2O + D-Glyceraldehyde 3-phosphate + L-Tryptophan | cytoplasm | 4.2.1.20 | - | -
dehydroshikimate dehydrogenase | 3-Dehydroshikimate + NADPH → NADP(+) + Shikimate | cytoplasm | 1.1.1.25 | - | -

Subsystem: Phenylalanine, tyrosine and tryptophan biosynthesis (aromatic amino acids)